# Degradation of aromatic compounds - Shigella flexneri 8401 (serotype 5b)
KEGG pathway sfv01220
Organism: Shigella flexneri 8401 (serotype 5b) (Prokaryotes > Bacteria > Enterobacteria > Shigella)
The steps and any description are KEGG's general ones. This genome's genes are matched to them by orthology.
Class: Pathway map

[Homoprotocatechuate degradation, homoprotocatechuate => 2-oxohept-3-enedioate (module M00533, complete in this genome)]
Step 1: 3,4-Dihydroxyphenylacetate => 2-Hydroxy-5-carboxymethylmuconate semialdehyde. 3,4-Dihydroxyphenylacetate + Oxygen <=> 2-Hydroxy-5-carboxymethylmuconate semialdehyde (R03303, EC 1.13.11.15). Catalysed by 3,4-dihydroxyphenylacetate 2,3-dioxygenase: hpaD (SFV_4382).
Step 2: 2-Hydroxy-5-carboxymethylmuconate semialdehyde => 5-Carboxymethyl-2-hydroxymuconate. 2-Hydroxy-5-carboxymethylmuconate semialdehyde + NAD+ + H2O <=> 5-Carboxymethyl-2-hydroxymuconate + NADH + H+ (R04418, EC 1.2.1.60). Catalysed by 5-carboxymethyl-2-hydroxymuconic-semialdehyde dehydrogenase: hpaE (SFV_4383).
Step 3: 5-Carboxymethyl-2-hydroxymuconate <=> 5-Carboxy-2-oxohept-3-enedioate (R04379, EC 5.3.3.10). Catalysed by 5-carboxymethyl-2-hydroxymuconate isomerase: hpaF (SFV_4381).
Step 4: 5-Carboxy-2-oxohept-3-enedioate => 2-Hydroxyhepta-2,4-dienedioate. 5-Carboxy-2-oxohept-3-enedioate <=> 2-Hydroxyhepta-2,4-dienedioate + CO2 (R04380, EC 4.1.1.68). Catalysed by 5-oxopent-3-ene-1,2,5-tricarboxylate decarboxylase / 2-hydroxyhepta-2,4-diene-1,7-dioate isomerase: hpaG (SFV_4384).
Step 5: 2-Hydroxyhepta-2,4-dienedioate => 2-Oxohept-3-enedioate. 2-Oxohept-3-enedioate <=> 2-Hydroxyhepta-2,4-dienedioate (R04134, EC 5.3.3.-). Catalysed by 5-oxopent-3-ene-1,2,5-tricarboxylate decarboxylase / 2-hydroxyhepta-2,4-diene-1,7-dioate isomerase: hpaG.

[Further reactions]
Acetaldehyde => Acetyl-CoA. Acetaldehyde + CoA + NAD+ <=> Acetyl-CoA + NADH + H+ (R00228, EC 1.2.1.10). Catalysed by acetaldehyde dehydrogenase / alcohol dehydrogenase: adhE (SFV_1253).
trans-Cinnamate => cis-3-(3-Carboxyethenyl)-3,5-cyclohexadiene-1,2-diol. trans-Cinnamate + Oxygen + NADH + H+ <=> cis-3-(3-Carboxyethenyl)-3,5-cyclohexadiene-1,2-diol + NAD+ (R06783, EC 1.14.12.19). Catalysed by 3-phenylpropionate/trans-cinnamate dioxygenase ferredoxin reductase component: hcaD (SFV_2590); 3-phenylpropionate/trans-cinnamate dioxygenase subunit alpha: hcaA1 (SFV_2586); 3-phenylpropionate/trans-cinnamate dioxygenase subunit beta: hcaA2 (SFV_2587); 3-phenylpropionate/trans-cinnamate dioxygenase ferredoxin component: hcaC (SFV_2588).
cis-3-(3-Carboxyethenyl)-3,5-cyclohexadiene-1,2-diol => trans-2,3-Dihydroxycinnamate. cis-3-(3-Carboxyethenyl)-3,5-cyclohexadiene-1,2-diol + NAD+ <=> trans-2,3-Dihydroxycinnamate + NADH + H+ (R06785, EC 1.3.1.87). Catalysed by 2,3-dihydroxy-2,3-dihydrophenylpropionate dehydrogenase: hcaB (SFV_2589).
Phenol => 4-Hydroxybenzoate. 4-Hydroxybenzoate <=> Phenol + CO2 (R01238, EC 4.1.1.61). Catalysed by vanillate/4-hydroxybenzoate decarboxylase subunit C: yclC (SFV_2760); flavin prenyltransferase: ubiX (SFV_2380), SFV_2759.
4-Hydroxyphenylacetate => 3,4-Dihydroxyphenylacetate. 4-Hydroxyphenylacetate + Oxygen + NADH + H+ <=> 3,4-Dihydroxyphenylacetate + NAD+ + H2O (R02698, EC 1.14.14.9). Catalysed by flavin reductase (NADH): hpaC (SFV_4374).
Phenylpropanoate => cis-3-(Carboxy-ethyl)-3,5-cyclo-hexadiene-1,2-diol. Phenylpropanoate + Oxygen + NADH + H+ <=> cis-3-(Carboxy-ethyl)-3,5-cyclo-hexadiene-1,2-diol + NAD+ (R06782, EC 1.14.12.19). Catalysed by 3-phenylpropionate/trans-cinnamate dioxygenase ferredoxin reductase component: hcaD; 3-phenylpropionate/trans-cinnamate dioxygenase subunit alpha: hcaA1; 3-phenylpropionate/trans-cinnamate dioxygenase subunit beta: hcaA2; 3-phenylpropionate/trans-cinnamate dioxygenase ferredoxin component: hcaC.
cis-3-(Carboxy-ethyl)-3,5-cyclo-hexadiene-1,2-diol => 3-(2,3-Dihydroxyphenyl)propanoate. cis-3-(Carboxy-ethyl)-3,5-cyclo-hexadiene-1,2-diol + NAD+ <=> 3-(2,3-Dihydroxyphenyl)propanoate + NADH + H+ (R06784, EC 1.3.1.87). Catalysed by 2,3-dihydroxy-2,3-dihydrophenylpropionate dehydrogenase: hcaB.
1-Hydroxymethylnaphthalene => 1-Naphthaldehyde. 1-Hydroxymethylnaphthalene + NAD+ <=> 1-Naphthaldehyde + NADH + H+ (R06917, EC 1.1.1.1). Catalysed by acetaldehyde dehydrogenase / alcohol dehydrogenase: adhE; alcohol dehydrogenase: yiaY (SFV_3944).
(2-Naphthyl)methanol => 2-Naphthaldehyde. (2-Naphthyl)methanol + NAD+ <=> 2-Naphthaldehyde + NADH + H+ (R06927, EC 1.1.1.1). Catalysed by acetaldehyde dehydrogenase / alcohol dehydrogenase: adhE; alcohol dehydrogenase: yiaY.

[Modules complete in this genome]
Homoprotocatechuate degradation, homoprotocatechuate => 2-oxohept-3-enedioate (M00533)
